workspaceWorkingMsiModel25Aug (franciscozorrilla/Chalmers-iGEM2018): Phenylalanine, tyrosine and tryptophan biosynthesis
Organism: an organism or community that the file does not name
153 reactions and 212 genes.

1. HMR_3743, EC 2.3.1.13
   CoA + N-arachidonoylglycine ⇌ arachidonyl-CoA + glycine  (system)
   Genes: GLYAT or GLYATL2 or GLYATL1

2. HMR_8796, EC 2.3.1.13
   glycine + phenylacetyl-CoA → CoA + phenylacetylglycine  (system)
   Genes: GLYAT

3. HMR_3940, EC 1.14.16.1
   O2 + phenylalanine + tetrahydrobiopterin → dihydrobiopterin + H2O + tyrosine  (system)
   Genes: PAH

4. L-Tyrosine, Tetrahydrobiopterin:Oxygen Oxidoreductase (3-Hydroxylating) (HMR_6728), EC 1.14.16.2
   O2 + tetrahydrobiopterin + tyrosine → dihydrobiopterin + H2O + L-dopa  (system)
   Genes: TH

5. HMR_6730, EC 2.1.1.6
   L-dopa + SAM → 3-O-methyldopa + SAH  (system)
   Genes: COMT or LRTOMT

6. HMR_6731, EC 4.1.1.28
   L-dopa → CO2 + dopamine  (system)
   Genes: DDC

7. HMR_6734
   H2O + salsolinol ⇌ acetaldehyde + dopamine  (system)

8. HMR_6765
   3-methoxytyramine + acetaldehyde ⇌ H2O + N-methylsalsolinol  (system)

9. HMR_6738
   H2O + salsolinol-1-carboxylate ⇌ dopamine + pyruvate  (system)

10. HMR_6741, EC 1.14.17.1
   ascorbate + dopamine + O2 → dehydroascorbic acid + H2O + noradrenaline  (system)
   Genes: DBH

11. HMR_6742
   4,6,7-trihydroxy-1,2,3,4-tetrahydroisoquinoline + H2O ⇌ formaldehyde + noradrenaline  (system)

12. HMR_6712
   1,2,3,4-tetrahydro-beta-carboline + H2O ⇌ formaldehyde + tryptamine  (system)

13. HMR_6744
   H2O + N-methyl-4,6,7-trihydroxy-1,2,3,4-tetrahydroisoquinoline ⇌ adrenaline + formaldehyde  (system)

14. HMR_6745, EC 1.4.3.4
   adrenaline + H2O + O2 → 3,4-dihydroxymandelaldehyde + H2O2 + methylamine  (system)
   Genes: MAOB or MAOA

15. HMR_6753, EC 1.2.1.5
   3,4-dihydroxymandelaldehyde + H2O + NAD+ → 3,4-dihydroxymandelate + H+ + NADH  (system)
   Genes: ALDH3B1 or ALDH3A1 or ALDH3B2 or ALDH1A3

16. Catechol O-Methyltransferase (HMR_6755), EC 2.1.1.6
   3,4-dihydroxymandelate + SAM ⇌ SAH + vanillylmandelate  (system)
   Genes: COMT or LRTOMT

17. HMR_6754, EC 1.2.1.5
   3,4-dihydroxymandelaldehyde + H2O + NADP+ → 3,4-dihydroxymandelate + H+ + NADPH  (system)
   Genes: ALDH3B1 or ALDH3A1 or ALDH3B2 or ALDH1A3

18. HMR_6756, EC 1.1.1.1
   3,4-dihydroxymandelaldehyde + H+ + NADH ⇌ 3,4-dihydroxyphenylethyleneglycol + NAD+  (system)
   Genes: ADHFE1 or ADH6 or ADH1A or ADH7 or ADH1B or ADH5 or ADH4 or ADH1C

19. HMR_6757, EC 2.1.1.6
   3,4-dihydroxyphenylethyleneglycol + SAM → 3-methoxy-4-hydroxyphenylethyleneglycol + SAH  (system)
   Genes: COMT or LRTOMT

20. HMR_6746, EC 2.1.1.6
   adrenaline + SAM → L-metanephrine + SAH  (system)
   Genes: COMT or LRTOMT

21. L-Metanephrine:Oxygen Oxidoreductase (Deaminating) (Flavin-Containing) (HMR_6747), EC 1.4.3.4
   H2O + L-metanephrine + O2 → 3-methoxy-4-hydroxyphenylglycolaldehyde + H2O2 + methylamine  (system)
   Genes: MAOB or MAOA

22. HMR_6748, EC 1.2.1.5
   3-methoxy-4-hydroxyphenylglycolaldehyde + H2O + NAD+ → H+ + NADH + vanillylmandelate  (system)
   Genes: ALDH3B1 or ALDH3A1 or ALDH3B2 or ALDH1A3

23. HMR_6749, EC 1.2.1.5
   3-methoxy-4-hydroxyphenylglycolaldehyde + H2O + NADP+ → H+ + NADPH + vanillylmandelate  (system)
   Genes: ALDH3B1 or ALDH3A1 or ALDH3B2 or ALDH1A3

24. HMR_6818
   adrenaline → adrenochrome + 4 H+  (system)

25. HMR_6819, EC 1.6.5.5
   adrenochrome-O-semiquinone + NADP+ ⇌ adrenochrome + NADPH  (system)
   Genes: CRYZ

26. HMR_6820, EC 2.5.1.18
   5-S-glutathionyl-adrenochrome hydroquinone ⇌ adrenochrome + GSH  (system)
   Genes: MGST1 or GSTO2 or GSTP1 or MGST2 or GSTT2 or GSTZ1 or GSTT2B or GSTM1 or GSTM5 or GSTM3 or MGST3 or GSTO1 or HPGDS or GSTM4 or GSTA4 or GSTA3 or GSTA5 or ENSG00000184674 or GSTK1 or GSTM2 or GSTA1 or GSTA2

27. HMR_6723, EC 2.5.1.18
   3-hydroxykynurenine-O-beta-D-glucoside + GSH ⇌ glutathionyl-3-hydroxykynurenine glucoside + H2O  (system)
   Genes: MGST1 or GSTO2 or GSTP1 or MGST2 or GSTT2 or GSTZ1 or GSTT2B or GSTM1 or GSTM5 or GSTM3 or MGST3 or GSTO1 or HPGDS or GSTM4 or GSTA4 or GSTA3 or GSTA5 or ENSG00000184674 or GSTK1 or GSTM2 or GSTA1 or GSTA2

28. HMR_6811, EC 2.5.1.18
   5-S-glutathionyl-dopamine ⇌ dopamine-O-quinone + GSH  (system)
   Genes: MGST1 or GSTO2 or GSTP1 or MGST2 or GSTT2 or GSTZ1 or GSTT2B or GSTM1 or GSTM5 or GSTM3 or MGST3 or GSTO1 or HPGDS or GSTM4 or GSTA4 or GSTA3 or GSTA5 or ENSG00000184674 or GSTK1 or GSTM2 or GSTA1 or GSTA2

29. HMR_6808, EC 1.11.1.7
   dopamine + H2O2 ⇌ dopamine-O-quinone + 2 H2O  (system)
   Genes: PRDX6 or EPX or PXDN or PXDNL or LPO

30. HMR_6813, EC 1.11.1.7, 1.11.1.8, 1.11.2.2
   dopaminochrome + 2 H+ + H2O ⇌ dopamine-O-quinone + H2O2  (system)
   Genes: MPO or TPO or PRDX6 or LPO or EPX

31. HMR_6815, EC 2.5.1.18
   5-S-glutathionyl-aminochrome reduced ⇌ dopaminochrome + GSH  (system)
   Genes: MGST1 or GSTO2 or GSTP1 or MGST2 or GSTT2 or GSTZ1 or GSTT2B or GSTM1 or GSTM5 or GSTM3 or MGST3 or GSTO1 or HPGDS or GSTM4 or GSTA4 or GSTA3 or GSTA5 or ENSG00000184674 or GSTK1 or GSTM2 or GSTA1 or GSTA2

32. HMR_6814, EC 1.6.5.5
   aminochrome-O-semiquinone + NADP+ ⇌ dopaminochrome + NADPH  (system)
   Genes: CRYZ

33. HMR_6817, EC 1.6.5.5
   dopaminochrome + H+ + NADPH ⇌ leukoaminochrome + NADP+  (system)
   Genes: CRYZ

34. HMR_6824, EC 2.5.1.18
   5-S-glutathionyl-noradrenochrome hydroquinone ⇌ GSH + noradrenochrome  (system)
   Genes: MGST1 or GSTO2 or GSTP1 or MGST2 or GSTT2 or GSTZ1 or GSTT2B or GSTM1 or GSTM5 or GSTM3 or MGST3 or GSTO1 or HPGDS or GSTM4 or GSTA4 or GSTA3 or GSTA5 or ENSG00000184674 or GSTK1 or GSTM2 or GSTA1 or GSTA2

35. HMR_6883, EC 2.5.1.18
   5-S-glutathionyl-L-dopa ⇌ GSH + L-dopaquinone  (system)
   Genes: MGST1 or GSTO2 or GSTP1 or MGST2 or GSTT2 or GSTZ1 or GSTT2B or GSTM1 or GSTM5 or GSTM3 or MGST3 or GSTO1 or HPGDS or GSTM4 or GSTA4 or GSTA3 or GSTA5 or ENSG00000184674 or GSTK1 or GSTM2 or GSTA1 or GSTA2

36. HMR_6886, EC 2.5.1.18
   5-S-glutathionyl-dopachrome hydroquinone ⇌ GSH + L-dopachrome  (system)
   Genes: MGST1 or GSTO2 or GSTP1 or MGST2 or GSTT2 or GSTZ1 or GSTT2B or GSTM1 or GSTM5 or GSTM3 or MGST3 or GSTO1 or HPGDS or GSTM4 or GSTA4 or GSTA3 or GSTA5 or ENSG00000184674 or GSTK1 or GSTM2 or GSTA1 or GSTA2

37. HMR 6876 (HMR_6876)
   2-carboxy-2,3-dihydro-5,6-dihydroxyindole + L-dopaquinone ⇌ L-dopa + L-dopachrome  (system)

38. HMR_6878
   5-(S-L-cysteinyl)-dopaquinone + L-dopa ⇌ 5-S-cysteinyldopa + L-dopaquinone  (system)

39. HMR_6877
   5-S-cysteinyldopa ⇌ cysteine + L-dopaquinone  (system)

40. HMR_6875
   2-carboxy-2,3-dihydro-5,6-dihydroxyindole ⇌ L-dopaquinone  (system)

41. HMR_6880
   1,4-benzothiazine-O-quinonimine + 5-S-cysteinyldopa ⇌ 3,4-dihydro-1,4-benzothiazine-3-carboxylate + 5-(S-L-cysteinyl)-dopaquinone  (system)

42. HMR_6881
   3,4-dihydro-1,4-benzothiazine-3-carboxylate → benzothiazine + CO2 + 2 H+  (system)

43. HMR_6882
   3,5-dihydroxy-3,4-dihydro-1,4-benzothiazine ⇌ benzothiazine + H2O  (system)

44. HMR_6879
   1,4-benzothiazine-O-quinonimine + H2O ⇌ 5-(S-L-cysteinyl)-dopaquinone  (system)

45. HMR_6885, EC 1.6.5.5
   L-dopachrome + NADPH ⇌ dopachrome-O-semiquinone + NADP+  (system)
   Genes: CRYZ

46. HMR_6888, EC 5.3.3.12
   L-dopachrome → 5,6-dihydroxyindole-2-carboxylate  (system)
   Genes: DCT

47. HMR_6889, EC 1.1.3.-, 1.14.18.1
   5,6-dihydroxyindole-2-carboxylate + O2 → 5,6-indolequinone-2-carboxylate + H2O2  (system)
   Genes: TYR or TYRP1

48. HMR_6823, EC 1.6.5.5
   NADP+ + noradrenochrome-O-semiquinone ⇌ NADPH + noradrenochrome  (system)
   Genes: CRYZ

49. HMR_6807
   6,7-dihydroxy-1,2,3,4-tetrahydroisoquinoline + H2O ⇌ dopamine + formaldehyde  (system)

50. HMR_6758, EC 1.4.3.4, 1.4.3.6, 1.4.3.21, 1.4.3.22
   dopamine + H2O + O2 → 3,4-dihydroxyphenylacetaldehyde + H2O2 + NH3  (system)
   Genes: AOC1 or MAOB or AOC3 or AOC2 or MAOA

51. HMR_6759, EC 4.2.1.78
   3,4-dihydroxyphenylacetaldehyde + dopamine ⇌ H2O + norlaudanosoline  (system)

52. HMR_6760, EC 1.2.1.5
   3,4-dihydroxyphenylacetaldehyde + H2O + NAD+ → 3,4-dihydroxyphenylacetate + H+ + NADH  (system)
   Genes: ALDH3B1 or ALDH3A1 or ALDH3B2 or ALDH1A3

53. HMR_6762, EC 2.1.1.6
   3,4-dihydroxyphenylacetate + SAM → homovanillate + SAH  (system)
   Genes: COMT or LRTOMT

54. HMR_6761, EC 1.2.1.5
   3,4-dihydroxyphenylacetaldehyde + H2O + NADP+ → 3,4-dihydroxyphenylacetate + H+ + NADPH  (system)
   Genes: ALDH3B1 or ALDH3A1 or ALDH3B2 or ALDH1A3

55. HMR_6763, EC 2.1.1.6
   dopamine + SAM → 3-methoxytyramine + SAH  (system)
   Genes: COMT or LRTOMT

56. HMR_6764, EC 1.4.3.4
   3-methoxytyramine + H2O + O2 → 3-methoxy-4-hydroxyphenylacetaldehyde + H2O2 + NH3  (system)
   Genes: MAOB or MAOA

57. HMR_6766, EC 1.2.1.5
   3-methoxy-4-hydroxyphenylacetaldehyde + H2O + NAD+ → H+ + homovanillate + NADH  (system)
   Genes: ALDH3B1 or ALDH3A1 or ALDH3B2 or ALDH1A3

58. HMR_6767, EC 1.2.1.5
   3-methoxy-4-hydroxyphenylacetaldehyde + H2O + NADP+ → H+ + homovanillate + NADPH  (system)
   Genes: ALDH3B1 or ALDH3A1 or ALDH3B2 or ALDH1A3

59. HMR_6711, EC 2.1.1.49
   SAM + tryptamine → N-methyltryptamine + SAH  (system)
   Genes: INMT

60. HMR_6713, EC 1.4.3.4, 1.4.3.22
   H2O + O2 + tryptamine → H2O2 + indole-3-acetaldehyde + NH3  (system)
   Genes: AOC1 or MAOB or MAOA

61. HMR_6743, EC 2.1.1.28
   noradrenaline + SAM → adrenaline + SAH  (system)
   Genes: PNMT

62. HMR_6750, EC 2.1.1.6
   noradrenaline + SAM → normetanephrine + SAH  (system)
   Genes: COMT or LRTOMT

63. HMR_6751, EC 1.4.3.4
   H2O + normetanephrine + O2 → 3-methoxy-4-hydroxyphenylglycolaldehyde + H2O2 + NH3  (system)
   Genes: MAOB or MAOA

64. HMR_6752, EC 1.4.3.4
   H2O + noradrenaline + O2 → 3,4-dihydroxymandelaldehyde + H2O2 + NH3  (system)
   Genes: MAOB or MAOA

65. HMR_6822
   noradrenaline → 4 H+ + noradrenochrome  (system)

66. L-Tyrosine:Oxygen Oxidoreductase (HMR_6729), EC 1.14.18.1
   2 H+ + O2 + tyrosine → H2O + L-dopa  (system)
   Genes: TYR

67. HMR_6770, EC 1.4.3.2
   H2O + O2 + tyrosine → 4-hydroxyphenylpyruvate + H2O2 + NH3  (system)
   Genes: IL4I1

68. HMR_6771, EC 5.3.2.1
   4-hydroxyphenylpyruvate → 2-hydroxy-3-(4-hydroxyphenyl)propenoate  (system)
   Genes: MIF

69. HMR_6772, EC 1.13.11.27
   4-hydroxyphenylpyruvate + O2 → CO2 + homogentisate  (system)
   Genes: HPD

70. HMR_6774, EC 1.13.11.5
   homogentisate + O2 → 4-maleylacetoacetate  (system)
   Genes: HGD

71. HMR_6776, EC 5.2.1.2
   4-maleylacetoacetate → fumarylacetoacetate  (system)
   Genes: GSTZ1

72. HMR_6778, EC 3.7.1.2
   fumarylacetoacetate + H2O → acetoacetate + fumarate  (system)
   Genes: FAH

73. (R)-4-Hydroxyphenyllactate Dehydrogenase (HMR_6782), EC 1.1.1.222, 1.1.1.237
   4-hydroxyphenylpyruvate + H+ + NADH → 4-hydroxyphenyllactate + NAD+  (system)

74. HMR_6783
   4-hydroxyphenyllactate + H2O → 4-coumarate + 4 H+  (system)

75. HMR_6784, EC 6.2.1.12
   4-coumarate + ATP + CoA → 4-coumaroyl-CoA + AMP + PPi  (system)

76. HMR 6785 (HMR_6785)
   4-coumaroyl-CoA + CoA + H2O + NAD+ → 4-hydroxybenzoyl-CoA + acetyl-CoA + H+ + NADH  (system)

77. 4-Hydroxybenzoyl Coenzyme A Hydrolase (HMR_6786), EC 3.1.2.23
   4-hydroxybenzoyl-CoA + H2O → 4-hydroxybenzoate + CoA  (system)

78. HMR_6787, EC 4.1.1.28
   tyrosine → CO2 + tyramine  (system)
   Genes: DDC

79. HMR_6788, EC 2.1.1.49, 2.1.1.6
   SAM + tyramine → N-methyltyramine + SAH  (system)
   Genes: COMT or LRTOMT or INMT

80. HMR_6802, EC 2.1.1.-
   N-methyltyramine + SAM → hordenine + SAH  (system)

81. HMR_6803, EC 1.14.18.1
   hordenine + O2 → H2O + N,N-dimethyldopaminequinone  (system)
   Genes: TYR

82. HMR_6806
   2 H+ + N,N-dimethylindoliumolate ⇌ N,N-dimethyldopaminequinone  (system)

83. HMR_6789, EC 1.4.3.4, 1.4.3.21
   H2O + O2 + tyramine → 4-hydroxyphenylacetaldehyde + H2O2 + NH3  (system)
   Genes: AOC1 or MAOB or AOC3 or AOC2 or MAOA

84. HMR_6790, EC 1.2.1.5
   4-hydroxyphenylacetaldehyde + H2O + NAD+ → 4-hydroxyphenylacetate + H+ + NADH  (system)
   Genes: ALDH3B1 or ALDH3A1 or ALDH3B2 or ALDH1A3

85. HMR_6792
   4-hydroxy-3-nitrophenylacetate + 2 H+ ⇌ 4-hydroxyphenylacetate + nitrite  (system)

86. HMR_6791, EC 1.2.1.5
   4-hydroxyphenylacetaldehyde + H2O + NADP+ → 4-hydroxyphenylacetate + H+ + NADPH  (system)
   Genes: ALDH3B1 or ALDH3A1 or ALDH3B2 or ALDH1A3

87. L-Tyrosine, L-Dopa:Oxygen Oxidoreductase (HMR_6874), EC 1.14.18.1
   O2 + tyrosine → H2O + L-dopaquinone  (system)
   Genes: TYR

88. HMR_4220, EC 1.14.13.9
   3-hydroxy-L-kynurenine + H2O + NADP+ ⇌ H+ + kynurenine + NADPH + O2  (system)
   Genes: KMO

89. HMR_4222, EC 2.6.1.7
   4-hydroxy-2-quinolinecarboxylic acid + glutamate + H2O ⇌ AKG + kynurenine  (system)
   Genes: AADAT or KYAT3 or KYAT1

90. HMR_4244, EC 2.6.1.7
   3-hydroxy-L-kynurenine + AKG → 4-(2-amino-3-hydroxyphenyl)-2,4-dioxobutanoate + glutamate  (system)
   Genes: AADAT or KYAT3 or KYAT1

91. HMR_4245
   4-(2-amino-3-hydroxyphenyl)-2,4-dioxobutanoate → H2O + xanthurenate  (system)

92. HMR_4246, EC 2.6.1.7
   3-hydroxy-L-kynurenine + AKG ⇌ glutamate + H2O + xanthurenate  (system)
   Genes: AADAT or KYAT3 or KYAT1

93. HMR_6722, EC 2.6.1.-
   3-hydroxykynurenine-O-beta-D-glucoside + AKG ⇌ glutamate + H2O + xanthurenate-8-O-beta-D-glucoside  (system)
   Genes: GOT1L1

94. HMR_6725, EC 2.6.1.1, 2.6.1.5, 2.6.1.57
   AKG + phenylalanine ⇌ glutamate + phenylpyruvate  (system)
   Genes: GOT1 or GOT2 or TAT

95. HMR_6726, EC 1.13.11.27
   O2 + phenylpyruvate → 2-hydroxyphenylacetate + CO2  (system)
   Genes: HPD

96. HMR_6727, EC 5.3.2.1
   phenylpyruvate → 2-hydroxy-3-phenylpropenoate  (system)
   Genes: MIF

97. HMR_4248
   oxo-xanthurenate ⇌ xanthurenate  (system)

98. HMR_4224, EC 3.7.1.3
   H2O + kynurenine → alanine + anthranilate  (system)
   Genes: KYNU

99. HMR_6720
   2 H+ + kynurenine + UDP-glucuronate → 3-hydroxykynurenine-O-beta-D-glucoside + UDP  (system)

100. HMR_6721
   3-hydroxykynurenine-O-beta-D-glucoside + H+ + NADH → 4-(2-amino-3-hydroxyphenyl)-4-oxobutanoic acid-O-glucoside + NAD+ + NH3  (system)

101. HMR_4225, EC 3.7.1.3
   3-hydroxy-L-kynurenine + H2O → 3-hydroxyanthranilate + alanine  (system)
   Genes: KYNU

102. HMR_4227, EC 1.11.1.6
   2 3-hydroxyanthranilate + 4 O2 → cinnavalininate + 2 H+ + 2 H2O2 + 2 O2-  (system)
   Genes: CAT

103. HMR_4231, EC 4.1.1.45
   2-amino-3-carboxymuconate semialdehyde → 2-aminomuconate semialdehyde + CO2  (system)
   Genes: ACMSD

104. HMR_4232
   2-aminomuconate semialdehyde ⇌ H2O + picolinic acid  (system)

105. HMR_4233, EC 1.2.1.32
   2-aminomuconate semialdehyde + H2O + NAD+ → 2-aminomuconate + H+ + NADH  (system)

106. HMR_4235, EC 1.5.1.-
   2-aminomuconate + H+ + H2O + NADPH → 2-oxoadipate + NADP+ + NH3  (system)

107. HMR_4242, EC 1.3.8.6
   glutaryl-CoA + ubiquinone → CO2 + crotonyl-CoA + ubiquinol  (system)
   Genes: GCDH

108. HMR_4243, EC 1.3.8.6
   FAD + glutaryl-CoA → CO2 + crotonyl-CoA + FADH2  (system)
   Genes: GCDH

109. HMR_6708
   1-(1,2,3,4,5-pentahydroxypent-1-yl)-1,2,3,4-tetrahydro-beta-carboline-3-carboxylate + H2O ⇌ mannose + tryptophan  (system)

110. HMR_4214, EC 1.13.11.11, 1.13.11.52
   O2 + tryptophan → L-formylkynurenine  (system)
   Genes: IDO1 or TDO2 or IDO2

111. HMR_4216, EC 3.5.1.49, 3.5.1.9
   H2O + L-formylkynurenine → formate + kynurenine  (system)
   Genes: AFMID

112. HMR_4218, EC 3.7.1.3
   H2O + L-formylkynurenine → alanine + formylanthranilate  (system)
   Genes: KYNU

113. HMR_4219, EC 3.5.1.9
   formylanthranilate + H2O → anthranilate + formate  (system)
   Genes: AFMID

114. HMR_6707, EC 4.1.1.28
   tryptophan → CO2 + tryptamine  (system)
   Genes: DDC

115. HMR_6709
   beta-carboline + 2 H+ + H2O ⇌ tryptophan  (system)

116. HMR_6710, EC 2.1.1.-
   beta-carboline + SAM → harman + SAH  (system)
   Genes: METTL13 or TFB1M or TARBP1 or TRMT11 or METTL22 or FTSJ1 or BUD23 or METTL2A or PRMT5 or VCPKMT or NDUFAF5 or METTL4 or SETD6 or FBL or ENSG00000106133 or FTSJ3 or COQ5 or PRMT8 or NOP2 or HEMK1 or NSUN4 or TRMT13 or MRM2 or EEF1AKMT3 or METTL8 or PRMT1 or EMG1 or METTL16 or ENSG00000129282 or NSUN5 or RRP8 or PRMT7 or TGS1 or ALKBH8 or METTL5 or ETFBKMT or METTL21C or CARM1 or SMYD2 or METTL21A or ECE2 or TRMT10A or METTL14 or MEPCE or EEF1AKMT1 or N6AMT1 or PRMT2 or TYW3 or TFB2M or PRMT9 or METTL2B or TRMT10B or COMTD1 or METTL17 or LCMT2 or METTL15 or METTL7B or METTL18 or MRM3 or TRMT10C or ENSG00000174912 or NSUN3 or NSUN7 or CMTR2 or METTL23 or EHMT1 or KMT5A or PRMT3 or METTL7A or BCDIN3D or FBLL1 or PRMT6 or EEF1AKMT2 or EHMT2 or LCMT1 or EHMT2 or METTL6 or METTL12 or EHMT2 or EHMT2 or NSUN6 or KIAA1456 or ENSG00000250878

117. HMR_6715, EC 2.1.1.6
   indoleacetate + SAM → methyl-indole-3-acetate + SAH  (system)
   Genes: COMT or LRTOMT

118. HMR_6716, EC 1.13.11.52
   5-hydroxy-L-tryptophan + O2 → 5-hydroxy-N-formylkynurenine  (system)
   Genes: IDO1 or IDO2

119. HMR_6717, EC 3.5.1.9
   5-hydroxy-N-formylkynurenine + H2O → 5-hydroxykynurenine + formate  (system)
   Genes: AFMID

120. HMR_6718, EC 4.1.1.28
   5-hydroxykynurenine → 5-hydroxykynurenamine + CO2  (system)
   Genes: DDC

121. HMR_6719, EC 1.4.3.4
   5-hydroxykynurenamine + O2 → 4,6-dihydroxyquinoline + H2O2 + NH3  (system)
   Genes: MAOB or MAOA

122. HMR_6735, EC 2.1.1.6
   salsolinol + SAM → SAH + salsoline  (system)
   Genes: COMT or LRTOMT

123. HMR_6736, EC 2.1.1.6
   salsolinol + SAM → N-methylsalsolinol + SAH  (system)
   Genes: COMT or LRTOMT

124. HMR_6737, EC 2.1.1.-
   salsolinol + SAM → (R)-1,2-dimethyl-5,6-dihydroxy-tetrahydroisoquinoline + SAH  (system)
   Genes: METTL13 or TFB1M or TARBP1 or TRMT11 or METTL22 or FTSJ1 or BUD23 or METTL2A or PRMT5 or VCPKMT or NDUFAF5 or METTL4 or SETD6 or FBL or ENSG00000106133 or FTSJ3 or COQ5 or PRMT8 or NOP2 or HEMK1 or NSUN4 or TRMT13 or MRM2 or EEF1AKMT3 or METTL8 or PRMT1 or EMG1 or METTL16 or ENSG00000129282 or NSUN5 or RRP8 or PRMT7 or TGS1 or ALKBH8 or METTL5 or ETFBKMT or METTL21C or CARM1 or SMYD2 or METTL21A or ECE2 or TRMT10A or METTL14 or MEPCE or EEF1AKMT1 or N6AMT1 or PRMT2 or TYW3 or TFB2M or PRMT9 or METTL2B or TRMT10B or COMTD1 or METTL17 or LCMT2 or METTL15 or METTL7B or METTL18 or MRM3 or TRMT10C or ENSG00000174912 or NSUN3 or NSUN7 or CMTR2 or METTL23 or EHMT1 or KMT5A or PRMT3 or METTL7A or BCDIN3D or FBLL1 or PRMT6 or EEF1AKMT2 or EHMT2 or LCMT1 or EHMT2 or METTL6 or METTL12 or EHMT2 or EHMT2 or NSUN6 or KIAA1456 or ENSG00000250878

125. HMR_6739, EC 2.1.1.6
   salsolinol-1-carboxylate + SAM → SAH + salsoline-1-carboxylate  (system)
   Genes: COMT or LRTOMT

126. HMR_6740, EC 4.1.1.28
   salsolinol-1-carboxylate → 1,2-dehydrosalsolinol + CO2 + 2 H+  (system)
   Genes: DDC

127. L-Phenylalanine:Oxygen Oxidoreductase (Decarboxylating) (HMR_7628), EC 1.11.1.7
   O2 + phenylalanine → 2-phenylacetamide + CO2 + H2O  (system)
   Genes: PRDX6 or EPX or PXDN or PXDNL or LPO

128. 2-Phenylacetamide Amidohydrolase (HMR_7756), EC 3.5.1.4
   2-phenylacetamide + H2O → NH3 + phenylacetate  (system)
   Genes: FAAH2

129. HMR_8794
   ATP + CoA + phenylacetate → AMP + phenylacetyl-CoA + PPi  (system)

130. HMR_8795
   glutamine + phenylacetyl-CoA → CoA + phenylacetylglutamine  (system)

131. HMR_8539, EC 1.14.16.1
   O2 + phenylalanine + tetrahydrobiopterin → 4alpha-hydroxytetrahydrobiopterin + tyrosine  (system)
   Genes: PAH

132. HMR_6798, EC 2.4.1.17
   3,5,3-triiodo-L-thyronine-beta-D-glucuronoside + UDP ⇌ triiodothyronine + UDP-glucuronate  (system)
   Genes: UGT2B10 or UGT2A3 or UGT2B28 or UGT3A1 or UGT2B4 or UGT1A6 or UGT3A2 or UGT2B7 or UGT2A1 or UGT2B15 or UGT2B17 or UGT2B11 or UGT1A5 or UGT1A9 or UGT1A1 or UGT1A8 or UGT1A10 or UGT1A3 or UGT1A7 or UGT1A4

133. HMR_6799, EC 2.4.1.17
   triiodothyronine + UDP-glucuronate → 3,5,3-triiodo-L-thyronine-beta-D-glucuronoside + UDP  (system)
   Genes: UGT2B10 or UGT2A3 or UGT2B28 or UGT3A1 or UGT2B4 or UGT1A6 or UGT3A2 or UGT2B7 or UGT2A1 or UGT2B15 or UGT2B17 or UGT2B11 or UGT1A5 or UGT1A9 or UGT1A1 or UGT1A8 or UGT1A10 or UGT1A3 or UGT1A7 or UGT1A4

134. Thyroxine 5'-Deiodinase (HMR_6826), EC 1.97.1.10, 1.97.1.11
   3,3-diiodo-L-thyronine + iodide + NADP+ ⇌ NADPH + triiodothyronine  (system)
   Genes: DIO3 or DIO2 or DIO1

135. HMR_6840, EC 1.97.1.10
   3,5-diiodo-L-thyronine + iodide + NADP+ ⇌ NADPH + triiodothyronine  (system)
   Genes: DIO2 or DIO1

136. L-Thyroxine Iodohydrolase (Reducing) (HMR_6854), EC 1.97.1.10
   iodide + NADP+ + triiodothyronine ⇌ NADPH + thyroxine  (system)
   Genes: DIO2 or DIO1

137. HMR_6800, EC 2.4.1.17
   3,5,3,5-tetraiodo-L-thyronine-beta-D-glucuronoside + UDP ⇌ thyroxine + UDP-glucuronate  (system)
   Genes: UGT2B10 or UGT2A3 or UGT2B28 or UGT3A1 or UGT2B4 or UGT1A6 or UGT3A2 or UGT2B7 or UGT2A1 or UGT2B15 or UGT2B17 or UGT2B11 or UGT1A5 or UGT1A9 or UGT1A1 or UGT1A8 or UGT1A10 or UGT1A3 or UGT1A7 or UGT1A4

138. HMR_6801, EC 2.4.1.17
   thyroxine + UDP-glucuronate → 3,5,3,5-tetraiodo-L-thyronine-beta-D-glucuronoside + UDP  (system)
   Genes: UGT2B10 or UGT2A3 or UGT2B28 or UGT3A1 or UGT2B4 or UGT1A6 or UGT3A2 or UGT2B7 or UGT2A1 or UGT2B15 or UGT2B17 or UGT2B11 or UGT1A5 or UGT1A9 or UGT1A1 or UGT1A8 or UGT1A10 or UGT1A3 or UGT1A7 or UGT1A4

139. HMR_6828, EC 2.4.1.17
   3,3-diiodo-L-thyronine + UDP-glucuronate → 3,3-diiodo-L-thyronine-beta-D-glucuronoside + UDP  (system)
   Genes: UGT2B10 or UGT2A3 or UGT2B28 or UGT3A1 or UGT2B4 or UGT1A6 or UGT3A2 or UGT2B7 or UGT2A1 or UGT2B15 or UGT2B17 or UGT2B11 or UGT1A5 or UGT1A9 or UGT1A1 or UGT1A8 or UGT1A10 or UGT1A3 or UGT1A7 or UGT1A4

140. HMR_6836, EC 2.4.1.17
   3,3,5-triiodo-L-thyronine-beta-D-glucuronoside + UDP ⇌ reverse triiodthyronine + UDP-glucuronate  (system)
   Genes: UGT2B10 or UGT2A3 or UGT2B28 or UGT3A1 or UGT2B4 or UGT1A6 or UGT3A2 or UGT2B7 or UGT2A1 or UGT2B15 or UGT2B17 or UGT2B11 or UGT1A5 or UGT1A9 or UGT1A1 or UGT1A8 or UGT1A10 or UGT1A3 or UGT1A7 or UGT1A4

141. Thyroxine 5'-Deiodinase (HMR_6834), EC 1.97.1.10
   3,3-diiodo-L-thyronine + iodide + NADP+ ⇌ NADPH + reverse triiodthyronine  (system)
   Genes: DIO2 or DIO1

142. HMR_6837, EC 2.4.1.17
   reverse triiodthyronine + UDP-glucuronate → 3,3,5-triiodo-L-thyronine-beta-D-glucuronoside + UDP  (system)
   Genes: UGT2B10 or UGT2A3 or UGT2B28 or UGT3A1 or UGT2B4 or UGT1A6 or UGT3A2 or UGT2B7 or UGT2A1 or UGT2B15 or UGT2B17 or UGT2B11 or UGT1A5 or UGT1A9 or UGT1A1 or UGT1A8 or UGT1A10 or UGT1A3 or UGT1A7 or UGT1A4

143. HMR 6838 (HMR_6838), EC 2.8.2.-
   PAPS + reverse triiodthyronine → 3,5,3-triiodothyronine-4-sulfate + PAP  (system)
   Genes: SULT1B1 or SULT1C2 or ENSG00000213599

144. Steryl-Sulfatase (HMR_6839), EC 3.1.6.2
   3,5,3-triiodothyronine-4-sulfate + H2O → reverse triiodthyronine + sulfate  (system)
   Genes: STS

145. HMR_6842, EC 2.4.1.17
   3,5-diiodo-L-thyronine-beta-D-glucuronoside + UDP ⇌ 3,5-diiodo-L-thyronine + UDP-glucuronate  (system)
   Genes: UGT2B10 or UGT2A3 or UGT2B28 or UGT3A1 or UGT2B4 or UGT1A6 or UGT3A2 or UGT2B7 or UGT2A1 or UGT2B15 or UGT2B17 or UGT2B11 or UGT1A5 or UGT1A9 or UGT1A1 or UGT1A8 or UGT1A10 or UGT1A3 or UGT1A7 or UGT1A4

146. HMR_6843, EC 2.4.1.17
   3,5-diiodo-L-thyronine + UDP-glucuronate → 3,5-diiodo-L-thyronine-beta-D-glucuronoside + UDP  (system)
   Genes: UGT2B10 or UGT2A3 or UGT2B28 or UGT3A1 or UGT2B4 or UGT1A6 or UGT3A2 or UGT2B7 or UGT2A1 or UGT2B15 or UGT2B17 or UGT2B11 or UGT1A5 or UGT1A9 or UGT1A1 or UGT1A8 or UGT1A10 or UGT1A3 or UGT1A7 or UGT1A4

147. HMR 6844 (HMR_6844), EC 2.8.2.-
   3,5-diiodo-L-thyronine + PAPS → 3,5-diiodo-L-thyronine-4-O-sulfate + PAP  (system)
   Genes: SULT1B1 or SULT1C2 or ENSG00000213599

148. HMR_6845, EC 3.1.6.2
   3,5-diiodo-L-thyronine-4-O-sulfate + H2O → 3,5-diiodo-L-thyronine + sulfate  (system)
   Genes: STS

149. HMR_6848, EC 1.97.1.10
   3,5-diiodo-L-thyronine + NADPH ⇌ 3-monoiodo-L-thyronine + iodide + NADP+  (system)
   Genes: DIO2 or DIO1

150. HMR 6850 (HMR_6850), EC 2.8.2.-
   3-monoiodo-L-thyronine + PAPS → 3-monoiodo-L-thyronine-4-O-sulfate + PAP  (system)
   Genes: SULT1B1 or SULT1C2 or ENSG00000213599

151. HMR_6851, EC 3.1.6.2
   3-monoiodo-L-thyronine-4-O-sulfate + H2O → 3-monoiodo-L-thyronine + sulfate  (system)
   Genes: STS

152. HMR_6829, EC 2.8.2.-
   3,3-diiodo-L-thyronine + PAPS → 3,3-diiodo-L-thyronine-4-O-sulfate + PAP  (system)
   Genes: NDST1 or UST or CHST10 or CHST8 or SULT4A1 or CHST5 or HS6ST1 or NDST4 or CHST4 or CHST7 or HS2ST1 or CHST9 or GAL3ST2 or NDST3 or NDST2 or HS6ST2 or SULT1B1 or CHST2 or GAL3ST3 or CHST6 or HS6ST3 or GAL3ST4 or SULT1C4 or SULT1C2 or ENSG00000213599

153. HMR_6831, EC 3.1.6.2
   3,3-diiodo-L-thyronine-4-O-sulfate + H2O → 3,3-diiodo-L-thyronine + sulfate  (system)
   Genes: STS